Drug metabolism in Homo sapiens (part 2 of 4)
Subsystem of blankName (QuantitativeBiology/ai-hackathon-humangem), a genome-scale metabolic model of Homo sapiens. It holds 572 reactions and 55 genes.

142. efflux of simvastatin dihydroxy acid form into bile (MAR12838)
   ATP [cytosol] + H2O [cytosol] + simvastatin dihydroxy acid form [cytosol] => ADP [cytosol] + H+ [cytosol] + Pi [cytosol] + simvastatin dihydroxy acid form [extracellular]
   Genes: ABCB1
   Evidence: PMID 19482594, 16321621, 15497697
   Note: ISBN:9780071769396

143. efflux of simvastatin dihydroxy acid form into hepatic vein (MAR12840)
   simvastatin dihydroxy acid form [cytosol] <=> simvastatin dihydroxy acid form [extracellular]
   Evidence: PMID 1971563

144. conversion of open acid form to lactone form of simvastatin (MAR12845)
   ATP + simvastatin dihydroxy acid form => AMP + PPi + simvastatin lactone form  (cytosol)
   Evidence: PMID 11950779

145. SMVitr (MAR13012)
   simvastatin lactone form [cytosol] <=> simvastatin lactone form [endoplasmic reticulum]

146. formation of 3,5-dihydrodoil simvastatin (MAR12363), EC 1.14.13.-, 1.14.14.1
   H+ + NADPH + O2 + simvastatin lactone form => NADP+ + 3',5'-dihydrodiol-simvastatin-lactone form  (endoplasmic reticulum)
   Genes: CYP2D6 or CYP3A5 or CYP2C8 or CYP3A4
   Evidence: PMID 9321523

147. 35DSMVitr (MAR12890)
   3',5'-dihydrodiol-simvastatin-lactone form [endoplasmic reticulum] <=> 3',5'-dihydrodiol-simvastatin-lactone form [cytosol]

148. efflux of 3,5-dihydrodiol-simvastatin-lactone form into bile (MAR12364)
   ATP [cytosol] + H2O [cytosol] + 3',5'-dihydrodiol-simvastatin-lactone form [cytosol] => ADP [cytosol] + H+ [cytosol] + Pi [cytosol] + 3',5'-dihydrodiol-simvastatin-lactone form [extracellular]
   Evidence: PMID 19482594, 16321621, 15497697
   Note: ISBN:9780071769396

149. oxidation of simvastatin to 6-beta-hydroxy simvastatin (MAR12439), EC 1.14.13.-, 1.14.14.1
   H+ + NADPH + O2 + simvastatin lactone form => H2O + NADP+ + 6'-beta-hydroxy simvastatin lactone  (endoplasmic reticulum)
   Genes: CYP2D6 or CYP3A5 or CYP2C8 or CYP3A4
   Evidence: PMID 9321523, 9804052, 1976071, 1971563, 15998357, 9217719, 16388406

150. acid catalyzed rearrangement of 6-beta-hydroxy-simvastatin to 3-hydroxy simvastatin (MAR12381), EC 1.14.13.-, 1.14.14.1
   6'-beta-hydroxy simvastatin lactone => 3'-hydroxy-simvastatin-lactone form  (endoplasmic reticulum)
   Genes: CYP2D6 or CYP3A5 or CYP2C8 or CYP3A4
   Evidence: PMID 9321523, 9804052, 1976071, 1971563, 15998357, 9217719, 16388406

151. 3HSMVitr (MAR12899)
   3'-hydroxy-simvastatin-lactone form [endoplasmic reticulum] <=> 3'-hydroxy-simvastatin-lactone form [cytosol]

152. conversion of 3-hydroxy simvastatin lactone to acid form (MAR12379), EC 3.1.1.2
   H2O + 3'-hydroxy-simvastatin-lactone form => H+ + 3'-hydroxy-simvastatin-acid form  (cytosol)
   Genes: PON3
   Evidence: PMID 1976071, 9321523

153. efflux of 3-hydroxy-simvastatin-acid form into bile (MAR12380)
   ATP [cytosol] + H2O [cytosol] + 3'-hydroxy-simvastatin-acid form [cytosol] => ADP [cytosol] + H+ [cytosol] + Pi [cytosol] + 3'-hydroxy-simvastatin-acid form [extracellular]
   Evidence: PMID 19482594, 16321621, 15497697
   Note: ISBN:9780071769396

154. 6HSMVitr (MAR12918)
   6'-beta-hydroxy simvastatin lactone [endoplasmic reticulum] <=> 6'-beta-hydroxy simvastatin lactone [cytosol]

155. conversion of 6-beta-hydroxy simvastatin lactone to acid form (MAR12437), EC 3.1.1.2
   H2O + 6'-beta-hydroxy simvastatin lactone => H+ + 6'-beta-hydroxy simvastatin acid  (cytosol)
   Genes: PON3
   Evidence: PMID 1976071, 9321523

156. efflux of 6-beta-hydroxy simvastatin acid into bile (MAR12438)
   ATP [cytosol] + H2O [cytosol] + 6'-beta-hydroxy simvastatin acid [cytosol] => ADP [cytosol] + H+ [cytosol] + Pi [cytosol] + 6'-beta-hydroxy simvastatin acid [extracellular]
   Evidence: PMID 19482594, 16321621, 15497697
   Note: ISBN:9780071769396

157. oxidation of simvastatin to 6-exomethylene lactone form (MAR12443), EC 1.14.13.-, 1.14.14.1
   H+ + NADPH + O2 + simvastatin lactone form => 2 H2O + NADP+ + 6'-exomethylene-simvastatin-lactone form  (endoplasmic reticulum)
   Genes: CYP2D6 or CYP3A5 or CYP2C8 or CYP3A4
   Evidence: PMID 9321523, 9804052, 1976071, 1971563, 15998357, 9217719, 16388406

158. oxidation of 6-exomethylene simvastatin to 6-beta-hydroxy carboxy simvastatin lactone form (MAR12427), EC 1.14.13.-, 1.14.14.1
   NADPH + 2 O2 + 6'-exomethylene-simvastatin-lactone form => H2O2 + NADP+ + 6'-beta-carboxy-simvastatin-lactone form  (endoplasmic reticulum)
   Genes: CYP2D6 or CYP3A5 or CYP2C8 or CYP3A4
   Evidence: PMID 9321523, 9804052, 1976071, 1971563, 15998357, 9217719, 16388406

159. 6CSMVitr (MAR12914)
   6'-beta-carboxy-simvastatin-lactone form [cytosol] <=> 6'-beta-carboxy-simvastatin-lactone form [endoplasmic reticulum]

160. oxidation of 6-exomethylene simvastatin to 6-beta-hydroxy methyl simvastatin (MAR12436), EC 1.14.13.-, 1.14.14.1
   H+ + H2O + NADPH + O2 + 6'-exomethylene-simvastatin-lactone form => H2O2 + NADP+ + 6'-beta-hydroxy-methyl-simvastatin-lactone form  (endoplasmic reticulum)
   Genes: CYP2D6 or CYP3A5 or CYP2C8 or CYP3A4
   Evidence: PMID 9321523, 9804052, 1976071, 1971563, 15998357, 9217719, 16388406

161. 6HMSMVitr (MAR12917)
   6'-beta-hydroxy-methyl-simvastatin-lactone form [cytosol] <=> 6'-beta-hydroxy-methyl-simvastatin-lactone form [endoplasmic reticulum]

162. SMVACIDitr (MAR13020)
   simvastatin dihydroxy acid form [cytosol] <=> simvastatin dihydroxy acid form [endoplasmic reticulum]

163. glucuronidation of the open acid form of simvastatin (MAR12843), EC 2.4.1.17
   UDP-glucuronate + simvastatin dihydroxy acid form => UDP + simvastatin-acyl-glucuronide  (endoplasmic reticulum)
   Genes: UGT1A1 or UGT1A3
   Evidence: PMID 11950779

164. beta-glucuronidation of simvastatin-acyl-glucuronide to simvastatin dihydroxy acid form (MAR12839), EC 3.2.1.31
   H2O + simvastatin-acyl-glucuronide => glucuronate + H+ + simvastatin dihydroxy acid form  (endoplasmic reticulum)
   Genes: GUSB
   Evidence: PMID 11950779

165. spontaneous conversion of glucuronide to lactone form of simvastatin (MAR12842)
   simvastatin-acyl-glucuronide => glucuronate + simvastatin lactone form  (endoplasmic reticulum)
   Evidence: PMID 11950779

166. efflux of rosuvastatin by BCRP from the enterocytes into lumen (MAR12828)
   ATP [cytosol] + H2O [cytosol] + rosuvastatin [cytosol] => ADP [cytosol] + H+ [cytosol] + Pi [cytosol] + rosuvastatin [extracellular]
   Genes: ABCG2
   Note: https://link.springer.com/chapter/10.1007/978-1-4419-0840-7_2

167. exit of rosuvastatin into hepatic vein (MAR12834)
   rosuvastatin [cytosol] <=> rosuvastatin [extracellular]
   Evidence: PMID 11256847, 14693307

168. RSVitr (MAR13018)
   rosuvastatin [cytosol] <=> rosuvastatin [endoplasmic reticulum]

169. demethylation of rosuvastatin in hepatocytes (MAR12792), EC 1.14.13.-
   H+ + NADPH + O2 + 2 SAH + rosuvastatin => H2O2 + NADP+ + 2 SAM + N-desmethyl-rosuvastatin  (endoplasmic reticulum)
   Genes: CYP2C9 or CYP2C19
   Evidence: PMID 14693307, 11256847, 22108655

170. NDERSVitr (MAR12970)
   N-desmethyl-rosuvastatin [cytosol] <=> N-desmethyl-rosuvastatin [endoplasmic reticulum]

171. glucuronidation of rosuvastatin in hepatocytes (MAR12829)
   2 UDP-glucuronate + rosuvastatin => 2 UDP + rosuvastatin-glucuronide  (endoplasmic reticulum)
   Evidence: PMID 14693307, 11256847, 22108655

172. spontaneous conversion to rosuvastatin-5S-lactone in hepatocytes (MAR12830)
   rosuvastatin-glucuronide => 2 glucuronate + rosuvastatin-5S-lactone  (endoplasmic reticulum)
   Evidence: PMID 14693307, 11256847, 22108655, 11950779, 15801541

173. RSVLACitr (MAR12981)
   rosuvastatin-5S-lactone [cytosol] <=> rosuvastatin-5S-lactone [endoplasmic reticulum]

174. beta-glucuronidase of rosuvastatin-glucuronide in hepatocytes (MAR12833)
   2 H2O + rosuvastatin-glucuronide => 2 glucuronate + 2 H+ + rosuvastatin  (endoplasmic reticulum)
   Evidence: PMID 14693307, 11256847, 22108655, 11950779, 15801541

175. isomerization of pravastatin to 3-alpha-iso-pravastatin in hepatocytes (MAR12382)
   pravastatin => 3-alpha-iso-pravastatin  (cytosol)
   Evidence: PMID 9929499, 1680649, 11192473, 9804052

176. efflux of 3-alpha-iso-pravastatin into bile (MAR12383)
   ATP [cytosol] + H2O [cytosol] + 3-alpha-iso-pravastatin [cytosol] => ADP [cytosol] + H+ [cytosol] + Pi [cytosol] + 3-alpha-iso-pravastatin [extracellular]
   Genes: ABCC2 or ABCB11 or ABCG2
   Evidence: PMID 16714062, 17177112

177. 3-alpha-iso-pravastatin exit into portal blood (MAR12384)
   3-alpha-iso-pravastatin [cytosol] <=> 3-alpha-iso-pravastatin [extracellular]
   Evidence: PMID 11192473

178. 3ISPVSitr (MAR12900)
   3-alpha-iso-pravastatin [endoplasmic reticulum] <=> 3-alpha-iso-pravastatin [cytosol]

179. isomerization of pravastatin to 6-epi-pravastatin in hepatocytes (MAR12430)
   pravastatin => 6-epipravastatin  (cytosol)
   Evidence: PMID 9929499, 1680649, 11192473, 9804052

180. efflux of 6-epipravastatin into bile (MAR12428)
   ATP [cytosol] + H2O [cytosol] + 6-epipravastatin [cytosol] => ADP [cytosol] + H+ [cytosol] + Pi [cytosol] + 6-epipravastatin [extracellular]
   Genes: ABCC2 or ABCB11 or ABCG2
   Evidence: PMID 16714062, 17177112

181. 6-epi-pravastatin exit into portal blood (MAR12429)
   6-epipravastatin [cytosol] <=> 6-epipravastatin [extracellular]
   Evidence: PMID 11192473

182. pravastatin efflux into lumen for excretion into feces (MAR12821)
   ATP [cytosol] + H2O [cytosol] + pravastatin [cytosol] => ADP [cytosol] + H+ [cytosol] + Pi [cytosol] + pravastatin [extracellular]
   Genes: ABCC2 or ABCG2
   Evidence: PMID 17177112

183. uptake of pravastatin by enterocytes via proton coupled mechanism (MAR12825)
   H+ [extracellular] + pravastatin [extracellular] <=> H+ [cytosol] + pravastatin [cytosol]
   Evidence: PMID 11192473, 1680649, 11192473

184. pravastatin exit into portal blood (MAR12827)
   pravastatin [cytosol] <=> pravastatin [extracellular]
   Evidence: PMID 11192473

185. PVSitr (MAR12979)
   pravastatin [cytosol] <=> pravastatin [endoplasmic reticulum]

186. conversion of pravastatin to 3-alpha-5-beta-dihydroxy pravastatin in entercoytes (MAR12360), EC 1.14.13.-
   H+ + 2 NADPH + 2 O2 + pravastatin => 2 H2O + 2 NADP+ + 3'-alpha,5'beta-dihydroxy-pravastatin / 3'-alpha5'beta6'beta-trihydroxy pravastatin  (endoplasmic reticulum)
   Genes: CYP3A4
   Evidence: PMID 9929499, 1680649, 9804052, 11192473

187. 35DHPVSitr (MAR12889)
   3'-alpha,5'beta-dihydroxy-pravastatin / 3'-alpha5'beta6'beta-trihydroxy pravastatin [endoplasmic reticulum] <=> 3'-alpha,5'beta-dihydroxy-pravastatin / 3'-alpha5'beta6'beta-trihydroxy pravastatin [cytosol]

188. 3-alpha-5-beta-dihydroxy pravastatin exit into portal blood (MAR12361)
   3'-alpha,5'beta-dihydroxy-pravastatin / 3'-alpha5'beta6'beta-trihydroxy pravastatin [cytosol] <=> 3'-alpha,5'beta-dihydroxy-pravastatin / 3'-alpha5'beta6'beta-trihydroxy pravastatin [extracellular]
   Evidence: PMID 11192473

189. oxidation of pravastatin to 3-hydroxy pravastatin in hepatocytes (MAR12375), EC 1.14.13.-, 1.14.13.30
   H+ + NADPH + O2 + pravastatin => H2O + NADP+ + 3'-S-hydroxy-pravastatin  (endoplasmic reticulum)
   Genes: CYP3A4 or CYP4F2 or CYP4F3
   Evidence: PMID 9929499, 1680649, 9804052, 11192473

190. 3HPVSitr (MAR12894)
   3'-S-hydroxy-pravastatin [endoplasmic reticulum] <=> 3'-S-hydroxy-pravastatin [cytosol]

191. efflux of 3-S-hydroxy-pravastatin into bile (MAR12376)
   ATP [cytosol] + H2O [cytosol] + 3'-S-hydroxy-pravastatin [cytosol] => ADP [cytosol] + H+ [cytosol] + Pi [cytosol] + 3'-S-hydroxy-pravastatin [extracellular]
   Genes: ABCC2 or ABCB11 or ABCG2
   Evidence: PMID 16714062, 17177112

192. 3-hydroxy pravastatin exit into portal blood (MAR12377)
   3'-S-hydroxy-pravastatin [cytosol] <=> 3'-S-hydroxy-pravastatin [extracellular]
   Evidence: PMID 11192473

193. 3HPVSCOAhc (MAR12991)
   ATP + CoA + 3'-S-hydroxy-pravastatin => AMP + PPi + 3'-S-hydroxy-pravastatin-CoA  (cytosol)

194. 3HPVSCOAitm (MAR12895)
   3'-S-hydroxy-pravastatin-CoA [mitochondria] <=> 3'-S-hydroxy-pravastatin-CoA [cytosol]

195. 3HPVSCOAitx (MAR12896)
   3'-S-hydroxy-pravastatin-CoA [cytosol] <=> 3'-S-hydroxy-pravastatin-CoA [peroxisome]

196. beta oxidation of 3-S-hydroxy-pravastatin-CoA to tetranor-CoA in hepatocytes, peroxisomes (MAR12372), EC 1.3.3.6, 4.2.1.17, 1.1.1.35, 2.3.1.16
   2 CoA + FAD + 2 H2O + 2 NAD+ + O2 + 3'-S-hydroxy-pravastatin-CoA => 2 acetyl-CoA + 2 FADH2 + 2 H+ + 2 H2O2 + 2 NADH + 3'-S-hydroxy-pravastatin-tetranor-CoA  (peroxisome)
   Genes: ACAA1 or EHHADH or HSD17B4 or ACOX1
   Evidence: PMID 1680649

197. oxidation of pravastatin to desacyl pravastatin in hepatocytes (MAR12569), EC 1.14.13.-
   6 H+ + NADPH + 5 SAH + pravastatin => 2 H2O + NADP+ + 5 SAM + desacyl dehydro-pravastatin  (endoplasmic reticulum)
   Genes: CYP3A4
   Evidence: PMID 9929499, 1680649, 9804052, 11192474

198. DSPVSitr (MAR12946)
   desacyl dehydro-pravastatin [endoplasmic reticulum] <=> desacyl dehydro-pravastatin [cytosol]

199. efflux of desacyl dehydro-pravastatin into bile (MAR12570)
   ATP [cytosol] + H2O [cytosol] + desacyl dehydro-pravastatin [cytosol] => ADP [cytosol] + H+ [cytosol] + Pi [cytosol] + desacyl dehydro-pravastatin [extracellular]
   Genes: ABCC2 or ABCB11 or ABCG2
   Evidence: PMID 16714062, 17177112

200. exit of desacyl dehydro-pravastatin into hepatic vein (MAR12571)
   desacyl dehydro-pravastatin [cytosol] <=> desacyl dehydro-pravastatin [extracellular]
   Evidence: PMID 1680649, 11192473, 9804052, 16714062, 18563955

201. glucuronidation of pravastatin in hepatocytes (MAR12822)
   UDP-glucuronate + pravastatin => H+ + UDP + pravastatin glucuronide  (endoplasmic reticulum)
   Evidence: PMID 1680649, 11950779

202. PVSGLUCitr (MAR12980)
   pravastatin glucuronide [endoplasmic reticulum] <=> pravastatin glucuronide [cytosol]

203. efflux of pravastatin glucuronide into bile (MAR12823)
   ATP [cytosol] + H2O [cytosol] + pravastatin glucuronide [cytosol] => ADP [cytosol] + H+ [cytosol] + Pi [cytosol] + pravastatin glucuronide [extracellular]
   Genes: ABCC2 or ABCB11 or ABCG2
   Evidence: PMID 16714062, 17177112

204. exit of pravastatin glucuronide into hepatic vein (MAR12824)
   pravastatin glucuronide [cytosol] <=> pravastatin glucuronide [extracellular]
   Evidence: PMID 1680649, 11192473, 9804052, 16714062, 18563955

205. formation of triol metabolite of pravastatin in hepatocytes (MAR12869), EC 1.14.13.-
   2 H+ + 2 NADPH + 2 O2 + pravastatin => H2O2 + 2 NADP+ + triol metabolite of pravastatin  (endoplasmic reticulum)
   Genes: CYP3A4
   Evidence: PMID 9929499, 1680649, 9804052, 11192474

206. oxidation of triol metabolite to 3-keto-5,6,-dihydroxy-pravastatin in hepatocytes (MAR12406), EC 1.14.13.-
   H+ + NADPH + O2 + triol metabolite of pravastatin => 2 H2O + NADP+ + 3-keto-5,6,-dihydroxy-pravastatin  (endoplasmic reticulum)
   Genes: CYP3A4
   Evidence: PMID 9929499, 1680649, 9804052, 11192474

207. 56DHPVSitr (MAR12908)
   3-keto-5,6,-dihydroxy-pravastatin [endoplasmic reticulum] <=> 3-keto-5,6,-dihydroxy-pravastatin [cytosol]

208. efflux of 3-keto-5,6,-dihydroxy-pravastatin into bile (MAR12407)
   ATP [cytosol] + H2O [cytosol] + 3-keto-5,6,-dihydroxy-pravastatin [cytosol] => ADP [cytosol] + H+ [cytosol] + Pi [cytosol] + 3-keto-5,6,-dihydroxy-pravastatin [extracellular]
   Genes: ABCC2 or ABCB11 or ABCG2
   Evidence: PMID 16714062, 17177112

209. exit of 3-keto-5,6,-dihydroxy-pravastatin into hepatic vein (MAR12408)
   3-keto-5,6,-dihydroxy-pravastatin [cytosol] <=> 3-keto-5,6,-dihydroxy-pravastatin [extracellular]
   Evidence: PMID 1680649, 11192473, 9804052, 16714062, 18563955

210. TRIPVSitr (MAR13019)
   triol metabolite of pravastatin [endoplasmic reticulum] <=> triol metabolite of pravastatin [cytosol]

211. efflux of triol metabolite of pravastatin into bile (MAR12870)
   ATP [cytosol] + H2O [cytosol] + triol metabolite of pravastatin [cytosol] => ADP [cytosol] + H+ [cytosol] + Pi [cytosol] + triol metabolite of pravastatin [extracellular]
   Genes: ABCC2 or ABCB11 or ABCG2
   Evidence: PMID 16714062, 17177112

212. exit of triol metabolite of pravastatin into hepatic vein (MAR12871)
   triol metabolite of pravastatin [cytosol] <=> triol metabolite of pravastatin [extracellular]
   Evidence: PMID 1680649, 11192473, 9804052, 16714062, 18563955

213. efflux of pitavastatin by BCRP from the enterocytes into lumen (MAR12811)
   ATP [cytosol] + H2O [cytosol] + pitavastatin [cytosol] => ADP [cytosol] + H+ [cytosol] + Pi [cytosol] + pitavastatin [extracellular]
   Genes: ABCG2
   Note: https://link.springer.com/chapter/10.1007/978-1-4419-0840-7_2

214. efflux of pitavastatin from enterocytes into portal blood (MAR12819)
   pitavastatin [cytosol] <=> pitavastatin [extracellular]
   Evidence: PMID 17721009, 17657716, 17086094

215. PTVSTitr (MAR13021)
   pitavastatin [cytosol] <=> pitavastatin [endoplasmic reticulum]

216. glucuronidation of pitavastatin in hepatocytes (MAR12812), EC 2.4.1.17
   2 UDP-glucuronate + pitavastatin => 2 UDP + pitavastatin-glucuronide  (endoplasmic reticulum)
   Genes: UGT1A6 or UGT2B7 or UGT1A1 or UGT1A3 or UGT1A4
   Evidence: PMID 12519692, 15801541, 11950779

217. spontaneous conversion of glucuronide to lactone form of pitavastatin in hepatocytes (MAR12813)
   pitavastatin-glucuronide => 2 glucuronate + pitavastatin-lactone  (endoplasmic reticulum)
   Evidence: PMID 12519692, 15801541, 11950779

218. hydrolysis of latone to free acid form of pitavastatin in hepatocytes (MAR12818), EC 3.1.1.2
   2 H2O + pitavastatin-lactone => 2 H+ + pitavastatin  (endoplasmic reticulum)
   Genes: PON3
   Evidence: PMID 12519692, 15801541, 11950779

219. oxidation of pitavastatin to pitavastatin-M13 in hepatocytes (MAR12815), EC 1.14.13.-, 1.14.14.1
   H+ + NADPH + 2 O2 + pitavastatin => H2O2 + NADP+ + pitavastatin-M13  (endoplasmic reticulum)
   Genes: CYP2C9 or CYP2C8
   Evidence: PMID 12519692, 10077432

220. PTVSTM13itr (MAR12975)
   pitavastatin-M13 [endoplasmic reticulum] <=> pitavastatin-M13 [cytosol]

221. PTVSTM13te (MAR12976)
   pitavastatin-M13 [cytosol] <=> pitavastatin-M13 [extracellular]

222. oxidation of pitavastatin to pitavastatin-M3 in hepatocytes (MAR12817), EC 1.14.13.-
   O2 + pitavastatin => 2 H2O + pitavastatin-M3  (endoplasmic reticulum)
   Genes: CYP3A4
   Evidence: PMID 12519692, 10077432

223. PTVSTM3itr (MAR12978)
   pitavastatin-M3 [cytosol] <=> pitavastatin-M3 [endoplasmic reticulum]

224. PTVSTLACitr (MAR12974)
   pitavastatin-lactone [endoplasmic reticulum] <=> pitavastatin-lactone [cytosol]

225. exit of pravastatin-lactone into hepatic vein (MAR12814)
   pitavastatin-lactone [cytosol] <=> pitavastatin-lactone [extracellular]
   Evidence: PMID 12519692, 22356292

226. efflux of fluvastatin into bile for excretion into faeces (MAR12725)
   ATP [cytosol] + H2O [cytosol] + fluvastatin [cytosol] => ADP [cytosol] + H+ [cytosol] + Pi [cytosol] + fluvastatin [extracellular]
   Evidence: PMID 16046661, 16026004, 11368292
   Note: ISBN:9780071769396

227. efflux of fluvastatin from enterocytes into portal blood (MAR12726)
   fluvastatin [cytosol] <=> fluvastatin [extracellular]
   Evidence: PMID 11368292

228. threo isomer formation of fluvastatin (MAR12854)
   fluvastatin => threo-isomer of fluvastain  (cytosol)
   Evidence: PMID 8104114

229. exit of threo-isomer of fluvastain into hepatic vein for excretion in urine (MAR12855)
   threo-isomer of fluvastain [cytosol] <=> threo-isomer of fluvastain [extracellular]
   Evidence: PMID 8104114, 11368292

230. FVSitx (MAR12948)
   fluvastatin [cytosol] <=> fluvastatin [peroxisome]

231. formation of deoxy-fluvastatin-dinor (MAR12562), EC 1.3.3.6, 4.2.1.17, 1.1.1.35, 2.3.1.16
   CoA + H2O + NAD+ + fluvastatin => acetyl-CoA + H+ + H2O2 + NADH + deoxy-fluvastatin-dinor  (peroxisome)
   Genes: ACAA1 or EHHADH or HSD17B4 or ACOX1
   Evidence: PMID 9804052, 8104114

232. DEOXFVSitx (MAR12944)
   deoxy-fluvastatin-dinor [cytosol] <=> deoxy-fluvastatin-dinor [peroxisome]

233. FVSCOAhc (MAR12994)
   ATP + CoA + fluvastatin => AMP + PPi + fluvastatin-CoA form  (cytosol)

234. FVSCOAitx (MAR12949)
   fluvastatin-CoA form [cytosol] <=> fluvastatin-CoA form [peroxisome]

235. beta oxidation (4 cycles) & CYP oxidation of fluvastatin-CoA to des-isoproylpropionic-acid-fluvastatin-CoA in hepatocytes (MAR12808), EC 1.3.3.6, 4.2.1.17, 1.1.1.35, 2.3.1.16, 1.14.13.-
   4 CoA + 2 FAD + 2 H2O + 4 NAD+ + NADPH + fluvastatin-CoA form => 4 acetyl-CoA + 2 FADH2 + 3 H+ + 4 NADH + NADP+ + des-isoproylpropionic-acid-fluvastatin-CoA  (peroxisome)
   Genes: ACAA1 or EHHADH or HSD17B4 or CYP2C9 or ACOX1
   Evidence: PMID 9804052, 8104114

236. PROFVSCOAitx (MAR12973)
   des-isoproylpropionic-acid-fluvastatin-CoA [peroxisome] <=> des-isoproylpropionic-acid-fluvastatin-CoA [cytosol]

237. thioesterase/ hydrolase for release of des-isoproylpropionic-acid-fluvastatin in hepatocytes (MAR12809)
   H2O + 2 SAM + des-isoproylpropionic-acid-fluvastatin-CoA => CoA + 2 H+ + 2 SAH + des-isoproylpropionic-acid-fluvastatin  (cytosol)
   Evidence: PMID 9804052, 8104114

238. exit of des-isoproylpropionic-acid-fluvastatin into hepatic vein (MAR12810)
   des-isoproylpropionic-acid-fluvastatin [cytosol] <=> des-isoproylpropionic-acid-fluvastatin [extracellular]
   Evidence: PMID 8104114, 11368292

239. FVSitr (MAR13023)
   fluvastatin [cytosol] <=> fluvastatin [endoplasmic reticulum]

240. oxidation of fluvastatin to 5-hydroxy-fluvastatin in hepatocytes (MAR12414), EC 1.14.13.-, 1.14.14.1
   H+ + NADPH + O2 + fluvastatin => H2O + NADP+ + 5-hydroxy-fluvastatin  (endoplasmic reticulum)
   Genes: CYP2D6 or CYP2C9 or CYP2C8 or CYP3A4
   Evidence: PMID 10064574, 11368292, 8104114, 9804052

241. glucuronidation of 5-hydroxy-fluvastatin (MAR12412)
   UDP-glucuronate + 5-hydroxy-fluvastatin => H+ + UDP + 5-hydroxy-fluvastatin-glucuronide  (endoplasmic reticulum)
   Evidence: PMID 8104114

242. 5OHFVSGLUitr (MAR12911)
   5-hydroxy-fluvastatin-glucuronide [cytosol] <=> 5-hydroxy-fluvastatin-glucuronide [endoplasmic reticulum]

243. glucuronidation of 6-hydroxy-fluvastatin (MAR12444)
   UDP-glucuronate + 5-hydroxy-fluvastatin => H+ + UDP + 6-hydroxy-fluvastatin-glucuronide  (endoplasmic reticulum)
   Evidence: PMID 8104114

244. 6OHFVSGLUitr (MAR12922)
   6-hydroxy-fluvastatin-glucuronide [cytosol] <=> 6-hydroxy-fluvastatin-glucuronide [endoplasmic reticulum]

245. 5OHFVSitr (MAR12910)
   5-hydroxy-fluvastatin [endoplasmic reticulum] <=> 5-hydroxy-fluvastatin [cytosol]

246. efflux of 5-hydroxy-fluvastatin into bile for excretion into faeces (MAR12415)
   ATP [cytosol] + H2O [cytosol] + 5-hydroxy-fluvastatin [cytosol] => ADP [cytosol] + H+ [cytosol] + Pi [cytosol] + 5-hydroxy-fluvastatin [extracellular]
   Evidence: PMID 16046661, 16026004, 11368292
   Note: ISBN:9780071769396

247. oxidation of fluvastatin to 6-hydroxy-fluvastatin in hepatocytes (MAR12446), EC 1.14.13.-
   H+ + NADPH + O2 + fluvastatin => H2O + NADP+ + 6-hydroxy-fluvastatin  (endoplasmic reticulum)
   Genes: CYP2C9
   Evidence: PMID 10064574, 11368292, 8104114, 9804052

248. 6OHFVSitr (MAR12921)
   6-hydroxy-fluvastatin [cytosol] <=> 6-hydroxy-fluvastatin [endoplasmic reticulum]

249. oxidation of fluvastatin to N-desisopropyl-fluvastatin in hepatocytes (MAR12564), EC 1.14.13.-
   4 H+ + NADPH + O2 + 3 SAH + fluvastatin => H2O2 + NADP+ + 3 SAM + N-desisopropyl-fluvastatin  (endoplasmic reticulum)
   Genes: CYP2C9
   Evidence: PMID 10064574, 11368292, 8104114, 9804052

250. DESFVSitr (MAR12945)
   N-desisopropyl-fluvastatin [cytosol] <=> N-desisopropyl-fluvastatin [endoplasmic reticulum]

251. glucuronidation of fluvastatin (MAR12720)
   UDP-glucuronate + fluvastatin => H+ + UDP + fluvstatin-glucuronide  (endoplasmic reticulum)
   Evidence: PMID 15801541, 11950779, 8104114

252. spontaneous conversion of glucuronide to trans-lactone-fluvastatin in hepatocytes (MAR12857)
   fluvstatin-glucuronide => glucuronate + trans-lactone-fluvastatin  (endoplasmic reticulum)
   Evidence: PMID 15801541, 11950779, 8104114

253. hydrolysis of lactone to fluvastatin in hepatocytes (MAR12724)
   H2O + trans-lactone-fluvastatin => fluvastatin  (endoplasmic reticulum)
   Evidence: PMID 15801541, 11950779, 8104114

254. TLACFVSitr (MAR12984)
   trans-lactone-fluvastatin [endoplasmic reticulum] <=> trans-lactone-fluvastatin [cytosol]

255. exit of trans-lactone-fluvastatin into hepatic vein for excretion in urine (MAR12858)
   trans-lactone-fluvastatin [cytosol] <=> trans-lactone-fluvastatin [extracellular]
   Evidence: PMID 8104114, 11368292

256. efflux of cerivastatin by P-gp or BCRP from the enterocytes into lumen (MAR12537), EC 3.6.3.44
   ATP [cytosol] + H2O [cytosol] + cerivastatin [cytosol] => ADP [cytosol] + H+ [cytosol] + Pi [cytosol] + cerivastatin [extracellular]
   Genes: ABCB1 or ABCG2
   Evidence: PMID 20103563

257. cerivastatin uptake by hepatocytes by active transport (MAR12536)
   ATP [cytosol] + H2O [cytosol] + cerivastatin [extracellular] => ADP [cytosol] + H+ [cytosol] + Pi [cytosol] + cerivastatin [cytosol]
   Evidence: PMID 10976657

258. cerivastatin uptake by enterocytes (MAR12550)
   cerivastatin [extracellular] <=> cerivastatin [cytosol]
   Evidence: PMID 10976657

259. CRVSitr (MAR12939)
   cerivastatin [cytosol] <=> cerivastatin [endoplasmic reticulum]

260. demethylation of cerivastatin to M1 in hepatocytes (MAR12539), EC 1.14.14.1, 1.14.13.-
   2 H+ + NADPH + O2 + SAH + cerivastatin => H2O2 + NADP+ + SAM + cerivastatin-M1  (endoplasmic reticulum)
   Genes: CYP2C8 or CYP3A4
   Evidence: PMID 12433802, 9172950, 10976657, 20739906, 9804052, 11129127

261. hydroxylation of cerivastatin-M1 to M24 in hepatocytes (MAR12533), EC 1.14.14.1, 1.14.13.-
   H+ + NADPH + O2 + cerivastatin-M1 => H2O + NADP+ + cerivastatin-M24  (endoplasmic reticulum)
   Genes: CYP2C8 or CYP3A4
   Evidence: PMID 10976657, 12433802, 9172950, 10976657, 20739906, 9804052, 11129127

262. CRVSM24itr (MAR12941)
   cerivastatin-M24 [endoplasmic reticulum] <=> cerivastatin-M24 [cytosol]

263. efflux of cerivastatin-M24 into bile (MAR12547)
   ATP [cytosol] + H2O [cytosol] + cerivastatin-M24 [cytosol] => ADP [cytosol] + H+ [cytosol] + Pi [cytosol] + cerivastatin-M24 [extracellular]
   Genes: ABCG2
   Note: https://link.springer.com/chapter/10.1007/978-1-4419-0840-7_2

264. exit of cerivastatin-M24 into hepatic vein (MAR12548)
   cerivastatin-M24 [cytosol] <=> cerivastatin-M24 [extracellular]
   Evidence: PMID 10976657

265. glucuronidation of cerivastatin-M1 (MAR12557), EC 2.4.1.17
   UDP-glucuronate + cerivastatin-M1 => H+ + UDP + cerivastatin-M1-glucuronide  (endoplasmic reticulum)
   Genes: UGT1A1 or UGT1A3
   Evidence: PMID 9172950, 11950779, 15801541

266. beta-glucuronidase of cerivastatin-M1-glucuronide to M1 form (MAR12540), EC 3.2.1.31
   H2O + cerivastatin-M1-glucuronide => glucuronate + cerivastatin-M1  (endoplasmic reticulum)
   Genes: GUSB
   Evidence: PMID 9172950, 11950779, 15801541

267. spontaneous conversion of glucuronide to cerivastatin-M22 in hepatocytes (MAR12542)
   SAM + cerivastatin-M1-glucuronide => glucuronate + H+ + SAH + cerivastatin-M22  (endoplasmic reticulum)
   Evidence: PMID 9172950, 11950779, 15801541

268. CRVSM22itr (MAR12940)
   cerivastatin-M22 [endoplasmic reticulum] <=> cerivastatin-M22 [cytosol]

269. de-lactonization of cerivastatin-M22 to cerivastatin-M1 in hepatocytes (MAR12538)
   H+ + H2O + SAH + cerivastatin-M22 => SAM + cerivastatin-M1  (cytosol)
   Evidence: PMID 9172950, 11950779, 15801541

270. exit of cerivastatin-M1 into hepatic vein (MAR12534)
   cerivastatin-M1 [cytosol] <=> cerivastatin-M1 [extracellular]
   Evidence: PMID 10976657

271. efflux of cerivastatin-M1 into bile (MAR12541)
   ATP [cytosol] + H2O [cytosol] + cerivastatin-M1 [cytosol] => ADP [cytosol] + H+ [cytosol] + Pi [cytosol] + cerivastatin-M1 [extracellular]
   Genes: ABCG2
   Note: https://link.springer.com/chapter/10.1007/978-1-4419-0840-7_2

272. hydroxylation of cerivastatin to M23 in hepatocytes (MAR12543), EC 1.14.14.1
   H+ + NADPH + O2 + cerivastatin => H2O + NADP+ + cerivastatin-M23  (endoplasmic reticulum)
   Genes: CYP2C8
   Evidence: PMID 12433802, 9172950, 10976657, 20739906, 9804052, 11129127

273. demethylation of cerivastatin-M23 to M24 in hepatocytes (MAR12535), EC 1.14.14.1, 1.14.13.-
   2 H+ + NADPH + O2 + SAH + cerivastatin-M23 => H2O2 + NADP+ + SAM + cerivastatin-M24  (endoplasmic reticulum)
   Genes: CYP2C8 or CYP3A4
   Evidence: PMID 10976657, 12433802, 9172950, 10976657, 20739906, 9804052, 11129127

274. glucuronidation of cerivastatin-M23 (MAR12558), EC 2.4.1.17
   UDP-glucuronate + cerivastatin-M23 => H+ + UDP + cerivastatin-M23-glucuronide  (endoplasmic reticulum)
   Genes: UGT1A1 or UGT1A3
   Evidence: PMID 9172950, 11950779, 15801541

275. beta-glucuronidase of cerivastatin-M23-glucuronide to M23 form (MAR12544), EC 3.2.1.31
   H2O + cerivastatin-M23-glucuronide => glucuronate + cerivastatin-M23  (endoplasmic reticulum)
   Genes: GUSB
   Evidence: PMID 9172950, 11950779, 15801541

276. spontaneous conversion of glucuronide to cerivastatin-M31 in hepatocytes (MAR12549)
   SAM + cerivastatin-M23-glucuronide => glucuronate + H+ + SAH + cerivastatin-M31  (endoplasmic reticulum)
   Evidence: PMID 9172950, 11950779, 15801541

277. CRVSM31itr (MAR12942)
   cerivastatin-M31 [cytosol] <=> cerivastatin-M31 [endoplasmic reticulum]

278. conversion of lactone to acid form of atorvastatin in hepatocytes (MAR12511), EC 3.1.1.2
   H2O + atorvastatin-lactone => H+ + atorvastatin-acid  (cytosol)
   Genes: PON3
   Evidence: PMID 11038166, 14531725, 11950779

279. uptake of atorvastatin by enterocytes by MCT1 (MAR12509)
   H+ [extracellular] + atorvastatin-acid [extracellular] <=> H+ [cytosol] + atorvastatin-acid [cytosol]
   Genes: SLC16A1
   Evidence: PMID 10751037, 14695265, 9639576

280. passive diffusion of atorvastatin into enterocytes (MAR12513)
   atorvastatin-acid [extracellular] <=> atorvastatin-acid [cytosol]
   Evidence: PMID 21710988, 14531725

281. efflux of atorvastatin acid by P-gp from the enterocytes into lumen (MAR12514), EC 3.6.3.44
   ATP [cytosol] + H2O [cytosol] + atorvastatin-acid [cytosol] => ADP [cytosol] + H+ [cytosol] + Pi [cytosol] + atorvastatin-acid [extracellular]
   Genes: ABCB1
   Evidence: PMID 10751037, 15616150

282. lactonization of atorvastatin in hepatocytes (MAR12520)
   ATP + atorvastatin-acid => AMP + PPi + atorvastatin-lactone  (cytosol)
   Evidence: PMID 11038166, 14531725, 11950779

283. passive diffusion of atorvastatin lactone into hepatocytes (MAR12522)
   atorvastatin-lactone [extracellular] <=> atorvastatin-lactone [cytosol]
   Evidence: PMID 21710988, 14531725

284. efflux of atorvastatin lactone by P-gp from the enterocytes into lumen (MAR12523), EC 3.6.3.44
   ATP [cytosol] + H2O [cytosol] + atorvastatin-lactone [cytosol] => ADP [cytosol] + H+ [cytosol] + Pi [cytosol] + atorvastatin-lactone [extracellular]
   Genes: ABCB1
   Evidence: PMID 15616150

285. ATVLACitr (MAR13010)
   atorvastatin-lactone [cytosol] <=> atorvastatin-lactone [endoplasmic reticulum]

286. oxidation of atorvastatin lactone to 2-hydroxy-atorvastatin-lactone in hepatocytes (MAR12349), EC 1.14.13.-, 1.14.14.1
   H+ + NADPH + O2 + atorvastatin-lactone => H2O + NADP+ + 2-hydroxy-atorvastatin-lactone / ortho-hydroxy-atorvastatin lactone  (endoplasmic reticulum)
   Genes: CYP3A5 or CYP3A4
   Evidence: PMID 14531725, 9804052, 12036392, 15998357, 16388406, 18720283

287. glucuronidation of 2-hydroxy-atorvastatin-lactone in hepatocytes (MAR12347), EC 2.4.1.17
   UDP-glucuronate + 2-hydroxy-atorvastatin-lactone / ortho-hydroxy-atorvastatin lactone => H+ + UDP + 2-hydroxy-atorvastatin-lactone-glucuronide  (endoplasmic reticulum)
   Genes: UGT1A3 or UGT1A4
   Evidence: PMID 17470524, 16258024